Cardiolipin Biosynthesis CL(20:2(11Z,14Z)/22:5(4Z,7Z,10Z,13Z,16Z)/14:0/20:2(11Z,14Z)) (SMP0339970)

Organism: Mus musculus
Category: Metabolite Pathway / Metabolic

Description
Cardiolipin (CL) is an important component of the inner mitochondrial membrane where it constitutes about 20% of the total lipid composition. It is essential for the optimal function of numerous enzymes that are involved in mitochondrial energy metabolism (Wikipedia). Cardiolipin biosynthesis occurs mainly in the mitochondria, but there also exists an alternative synthesis route for CDP-diacylglycerol that takes place in the endoplasmic reticulum. This second route may supplement this pathway. All membrane-localized enzymes are coloured dark green in the image. First, dihydroxyacetone phosphate (or glycerone phosphate) from glycolysis is used by the cytosolic enzyme glycerol-3-phosphate dehydrogenase [NAD(+)] to synthesize sn-glycerol 3-phosphate. Second, the mitochondrial outer membrane enzyme glycerol-3-phosphate acyltransferase esterifies an acyl-group to the sn-1 position of sn-glycerol 3-phosphate to form 1-acyl-sn-glycerol 3-phosphate (lysophosphatidic acid or LPA). Third, the enzyme 1-acyl-sn-glycerol-3-phosphate acyltransferase converts LPA into phosphatidic acid (PA or 1,2-diacyl-sn-glycerol 3-phosphate) by esterifying an acyl-group to the sn-2 position of the glycerol backbone. PA is then transferred to the inner mitochondrial membrane to continue cardiolipin synthesis. Fourth, magnesium-dependent phosphatidate cytidylyltransferase catalyzes the conversion of PA into CDP-diacylglycerol. Fifth, CDP-diacylglycerol--glycerol-3-phosphate 3-phosphatidyltransferase synthesizes phosphatidylglycerophosphate (PGP). Sixth, phosphatidylglycerophosphatase and protein-tyrosine phosphatase dephosphorylates PGP to form phosphatidylglycerol (PG). Last, cardiolipin synthase catalyzes the synthesis of cardiolipin by transferring a phosphatidyl group from a second CDP-diacylglycerol to PG. It requires a divalent metal cation cofactor.

References
PMID 3027100, PMID 3755721, PMID 3015943, PMID 1721057, PMID 16682971, PMID 16141072